One subsystem of AGORA2 Bacillus cereus R309803, a genome-scale metabolic model of Bacillus cereus R309803, version 2.01: 5 reactions and 8 genes.

- GTP + Water => 7,8-dihydroneopterin 3-triphosphate(4-) + Formate + proton in the cytosol. GTP Cyclohydrolase I (EC 3.5.4.16), encoded by 526968.3.1600_1.peg.
- 7,8-dihydroneopterin 3-triphosphate(4-) => 6-pyruvoyl-5,6,7,8-tetrahydropterin + triphosphate(5-) in the cytosol. 6-Pyruvoyltetrahydropterin Synthase (EC 4.2.3.12), encoded by WP_000368413.1.
- 4a-hydroxytetrahydrobiopterin => 6,7-dihydrobiopterin + Water in the cytosol. Tetrahydrobiopterin-4A-Carbinolamine Dehydratase, encoded by BCERE0009_RS20335 or WP_000979540.1.
- 6,7-dihydrobiopterin + proton + Nicotinamide adenine dinucleotide - reduced => Nicotinamide adenine dinucleotide + 5,6,7,8-tetrahydrobiopterin in the cytosol. 6, 7-Dihydropteridine Reductase (EC 1.5.1.34), encoded by WP_000600109.1 or BCERE0009_RS13775 or WP_000549341.1 or BCERE0009_RS14985.
- 6,7-dihydrobiopterin + proton + Nicotinamide adenine dinucleotide phosphate - reduced => Nicotinamide adenine dinucleotide phosphate + 5,6,7,8-tetrahydrobiopterin in the cytosol. NADPH:6, 7-Dihydropteridine Oxidoreductase Ec:1.5.1.34, encoded by BCERE0009_RS14985 or WP_000549341.1 or BCERE0009_RS13775 or WP_000600109.1.

Genes: WP_000600109.1, BCERE0009_RS13775, WP_000549341.1, BCERE0009_RS14985, 526968.3.1600_1.peg, WP_000368413.1, BCERE0009_RS20335, WP_000979540.1

Subsystem: Tetrahydrobiopterin metabolism